Vitamin B6 metabolism in Homo sapiens
Subsystem of batch_ecHMR2 (SysBioChalmers/EnzymeConstrained_humanModels), a genome-scale metabolic model of Homo sapiens. It holds 3 reactions and 5 genes.

1. HMR_4064
   H2O + pyridoxal-phosphate => Pi + pyridoxal  (cytosol)
   Genes: SH3BP1 or Z83844.1 or PHOSPHO2 or KLHL23 or PDXP

2. HMR_8724
   H2O + pyridoxamine-phosphate => Pi + pyridoxamine  (cytosol)
   Genes: PHOSPHO2 or PDXP

3. HMR_8725
   H2O + pyridoxine-phosphate => Pi + pyridoxine  (cytosol)
   Genes: PHOSPHO2 or PDXP

Genes: SH3BP1, Z83844.1, PHOSPHO2, KLHL23, PDXP